Heme degradation in Homo sapiens
Subsystem of ecModel (SysBioChalmers/EnzymeConstrained_humanModels), a genome-scale metabolic model of Homo sapiens. It holds 5 reactions and 2 genes.

- 5 H+ + heme + 3 NADPH + 3 O2 => pmet_HOXG in the cytosol. Heme Oxygenase 1 (arm), encoded by HMOX1 or HMOX2.
- pmet_HOXG [cytosol] + 0.0047646 prot_P09601 [extracellular] => biliverdin [cytosol] + CO [cytosol] + Fe2+ [cytosol] + 3 H2O [cytosol] + 3 NADP+ [cytosol]. Heme Oxygenase 1 (No1), encoded by HMOX1.
- pmet_HOXG [cytosol] + 0.0047646 prot_P30519 [extracellular] => biliverdin [cytosol] + CO [cytosol] + Fe2+ [cytosol] + 3 H2O [cytosol] + 3 NADP+ [cytosol]. Heme Oxygenase 1 (No2), encoded by HMOX2.
- bilirubin + UDP-glucuronate => bilirubin-monoglucuronoside + UDP in the cytosol. UDP-Glucuronosyltransferase 1-10 Precursor, Cytosol, no gene assigned.
- bilirubin-monoglucuronoside + UDP => bilirubin + UDP-glucuronate in the cytosol. UDP-Glucuronosyltransferase 1-10 Precursor, Cytosol (reversible), no gene assigned.

Genes: HMOX1, HMOX2